A KEGG organism pathway
Organism: Corylus avellana (European hazelnut) (Eukaryotes > Plants > Eudicots > Birch family) (part 6 of 12)
The steps and any description are KEGG's general ones. This genome's genes are matched to them by orthology.

Reaction sequence 95 (genes listed for only part of it)
4. (S)-2,3-Epoxysqualene <=> Lanosterol. Reaction R03199. No gene is listed for this step.
5. Lanosterol <=> 4,4-Dimethyl-5alpha-cholesta-8,14,24-trien-3beta-ol. Lanosterol + 3 [Reduced NADPH---hemoprotein reductase] + 3 Oxygen <=> 4,4-Dimethyl-5alpha-cholesta-8,14,24-trien-3beta-ol + Formate + 3 [Oxidized NADPH---hemoprotein reductase] + 4 H2O (R05640, EC 1.14.14.154). Catalysed by sterol 14alpha-demethylase: CYP51G1.
6. 4,4-Dimethyl-5alpha-cholesta-8,14,24-trien-3beta-ol <=> 14-Demethyllanosterol. 14-Demethyllanosterol + NADP+ <=> 4,4-Dimethyl-5alpha-cholesta-8,14,24-trien-3beta-ol + NADPH + H+ (R05639, EC 1.3.1.70). Catalysed by Delta14-sterol reductase: FK.
7. 14-Demethyllanosterol <=> 4alpha-Methylzymosterol-4-carboxylate. Reaction R07509. No gene is listed for this step.
8. 4alpha-Methylzymosterol-4-carboxylate <=> 3-Keto-4-methylzymosterol. Reaction R07494. No gene is listed for this step.
9. 3-Keto-4-methylzymosterol <=> 4alpha-Methylzymosterol. Reaction R07495. No gene is listed for this step.
10. 4alpha-Methylzymosterol <=> 4alpha-Carboxy-5alpha-cholesta-8,24-dien-3beta-ol. Reaction R12403. No gene is listed for this step.
11. 4alpha-Carboxy-5alpha-cholesta-8,24-dien-3beta-ol <=> Zymosterone. Reaction R12404. No gene is listed for this step.
12. Zymosterone <=> Zymosterol. Reaction R12405. No gene is listed for this step.
13. Zymosterol <=> 5alpha-Cholest-8-en-3beta-ol. Zymosterol + NADPH + H+ <=> 5alpha-Cholest-8-en-3beta-ol + NADP+ (R07498, EC 1.3.1.72). Catalysed by Delta24-sterol reductase: DWF1.
14. 5alpha-Cholest-8-en-3beta-ol <=> Lathosterol. Lathosterol <=> 5alpha-Cholest-8-en-3beta-ol (R03353, EC 5.3.3.5). Catalysed by cholestenol Delta-isomerase: HYD1.
15. Lathosterol <=> 7-Dehydrocholesterol. Lathosterol + 2 Ferrocytochrome b5 + Oxygen + 2 H+ <=> 7-Dehydrocholesterol + 2 Ferricytochrome b5 + 2 H2O (R07215, EC 1.14.19.20). Catalysed by Delta7-sterol 5-desaturase: 132180416.
16. 7-Dehydrocholesterol <=> Cholesterol. Cholesterol + NAD+ <=> 7-Dehydrocholesterol + NADH + H+ (R01451, EC 1.3.1.21). Catalysed by 7-dehydrocholesterol reductase: DWF5. Alternatively: Cholesterol + NADP+ <=> 7-Dehydrocholesterol + NADPH + H+ (R01456, EC 1.3.1.21). Catalysed by 7-dehydrocholesterol reductase: DWF5.

Reaction sequence 96
1. 1-Phosphatidyl-D-myo-inositol <=> (GlcNAc)1 (Ino-P)1. UDP-N-acetyl-D-glucosamine + 1-Phosphatidyl-D-myo-inositol <=> UDP + G00143 (R05916, EC 2.4.1.198). Catalysed by phosphatidylinositol N-acetylglucosaminyltransferase subunit A: SETH2 (132185768); phosphatidylinositol N-acetylglucosaminyltransferase subunit H: 132171325, 132191111; phosphatidylinositol N-acetylglucosaminyltransferase subunit C: SETH1 (132173080); phosphatidylinositol N-acetylglucosaminyltransferase subunit Q: 132162586; phosphatidylinositol N-acetylglucosaminyltransferase subunit P: 132161804.
2. (GlcNAc)1 (Ino-P)1 <=> (GlcN)1 (Ino-P)1. G00143 + H2O <=> G00144 + Acetate (R05917, EC 3.5.1.89). Catalysed by N-acetylglucosaminylphosphatidylinositol deacetylase: 132184544.
3. (GlcN)1 (Ino-P)1 <=> (GlcN)1 (Ino(acyl)-P)1. G00144 + Palmitoyl-CoA <=> G00145 + CoA (R05918, EC 2.3.-.-). Catalysed by glucosaminylphosphatidylinositol acyltransferase: 132175539.
4. (GlcN)1 (Ino(acyl)-P)1 <=> (GlcN)1 (Ino(acyl)-P)1 (Man)1. Dolichyl phosphate D-mannose + G00145 <=> Dolichyl phosphate + G00146 (R05919, EC 2.4.1.-). Catalysed by GPI mannosyltransferase 1 subunit M: PNT1 (132167139); GPI mannosyltransferase 1 subunit X: 132176346.
5. (GlcN)1 (Ino(acyl)-P)1 (Man)1 <=> (GlcN)1 (Ino(acyl)-P)1 (Man)2. G00146 + Dolichyl phosphate D-mannose <=> G13128 + Dolichyl phosphate (R12350, EC 2.4.1.-). Catalysed by GPI mannosyltransferase 2: 132163652.
6. (GlcN)1 (Ino(acyl)-P)1 (Man)2 <=> (GlcN)1 (Ino(acyl)-P)1 (Man)2 (EtN)1 (P)1. G13128 + Phosphatidylethanolamine <=> G00148 + 1,2-Diacyl-sn-glycerol (R12351, EC 2.7.-.-). Catalysed by GPI ethanolamine phosphate transferase 1: 132180513.
7. (GlcN)1 (Ino(acyl)-P)1 (Man)2 (EtN)1 (P)1 <=> (GlcN)1 (Ino(acyl)-P)1 (Man)3 (EtN)1 (P)1. Dolichyl phosphate D-mannose + G00148 <=> Dolichyl phosphate + G00149 (R05922, EC 2.4.1.-). Catalysed by GPI mannosyltransferase 3: 132190336.
8. (GlcN)1 (Ino(acyl)-P)1 (Man)3 (EtN)1 (P)1 <=> (GlcN)1 (Ino(acyl)-P)1 (Man)3 (EtN)2 (P)2. Phosphatidylethanolamine + G00149 <=> 1,2-Diacyl-sn-glycerol + G13044 (R08107, EC 2.7.-.-). Catalysed by GPI ethanolamine phosphate transferase 2/3 subunit F: 132188833; GPI ethanolamine phosphate transferase 3 subunit O: 132166201.
9. (GlcN)1 (Ino(acyl)-P)1 (Man)3 (EtN)2 (P)2 <=> (GlcN)1 (Ino(acyl)-P)1 (Man)3 (EtN)3 (P)3. Phosphatidylethanolamine + G13044 <=> 1,2-Diacyl-sn-glycerol + G13152 (R12702, EC 2.7.-.-). Catalysed by GPI ethanolamine phosphate transferase 2/3 subunit F: 132188833; ethanolamine phosphate transferase 2 subunit G: 132170860.

Reaction sequence 97 (genes listed for only part of it)
1. Malonyl-[acyl-carrier protein] <=> Malonyl-[acp] methyl ester. Reaction R09543. No gene is listed for this step.
2. Malonyl-[acp] methyl ester <=> 3-Ketoglutaryl-[acp] methyl ester. Malonyl-[acp] methyl ester + Malonyl-[acyl-carrier protein] <=> 3-Ketoglutaryl-[acp] methyl ester + CO2 + Acyl-carrier protein (R10115, EC 2.3.1.179). Catalysed by 3-oxoacyl-[acyl-carrier-protein] synthase II: FAB1, KASI, 132174809, 132181132.
3. 3-Ketoglutaryl-[acp] methyl ester <=> 3-Hydroxyglutaryl-[acp] methyl ester. 3-Ketoglutaryl-[acp] methyl ester + NADPH + H+ <=> 3-Hydroxyglutaryl-[acp] methyl ester + NADP+ (R10116, EC 1.1.1.100). Catalysed by 3-oxoacyl-[acyl-carrier protein] reductase: 132173989, 132177824, 132178241, 132192157, 132192158.
4. 3-Hydroxyglutaryl-[acp] methyl ester <=> Enoylglutaryl-[acp] methyl ester. 3-Hydroxyglutaryl-[acp] methyl ester <=> Enoylglutaryl-[acp] methyl ester + H2O (R10117, EC 4.2.1.59). Catalysed by 3-hydroxyacyl-[acyl-carrier-protein] dehydratase: 132166182, 132178944.
5. Enoylglutaryl-[acp] methyl ester <=> Glutaryl-[acp] methyl ester. Enoylglutaryl-[acp] methyl ester + NADPH + H+ <=> Glutaryl-[acp] methyl ester + NADP+ (R10118, EC 1.3.1.10). Catalysed by enoyl-[acyl-carrier protein] reductase I: 132163512, 132192133.
6. Glutaryl-[acp] methyl ester <=> 3-Ketopimeloyl-[acp] methyl ester. Glutaryl-[acp] methyl ester + Malonyl-[acyl-carrier protein] <=> 3-Ketopimeloyl-[acp] methyl ester + CO2 + Acyl-carrier protein (R10119, EC 2.3.1.179). Catalysed by 3-oxoacyl-[acyl-carrier-protein] synthase II: FAB1, KASI, 132174809, 132181132.
7. 3-Ketopimeloyl-[acp] methyl ester <=> 3-Hydroxypimeloyl-[acp] methyl ester. 3-Ketopimeloyl-[acp] methyl ester + NADPH + H+ <=> 3-Hydroxypimeloyl-[acp] methyl ester + NADP+ (R10120, EC 1.1.1.100). Catalysed by 3-oxoacyl-[acyl-carrier protein] reductase: 132173989, 132177824, 132178241, 132192157, 132192158.
8. 3-Hydroxypimeloyl-[acp] methyl ester <=> Enoylpimeloyl-[acp] methyl ester. 3-Hydroxypimeloyl-[acp] methyl ester <=> Enoylpimeloyl-[acp] methyl ester + H2O (R10121, EC 4.2.1.59). Catalysed by 3-hydroxyacyl-[acyl-carrier-protein] dehydratase: 132166182, 132178944.
9. Enoylpimeloyl-[acp] methyl ester <=> Pimeloyl-[acyl-carrier protein] methyl ester. Enoylpimeloyl-[acp] methyl ester + NADPH + H+ <=> Pimeloyl-[acyl-carrier protein] methyl ester + NADP+ (R10122, EC 1.3.1.10). Catalysed by enoyl-[acyl-carrier protein] reductase I: 132163512, 132192133.
10. Pimeloyl-[acyl-carrier protein] methyl ester <=> Pimeloyl-[acyl-carrier protein]. Reaction R09725. No gene is listed for this step.

Reaction sequence 98 (genes listed for only part of it)
1. L-Glutamyl-tRNA(Glu) <=> (S)-4-Amino-5-oxopentanoate. Reaction R04109 (132178740, 132189674), as in step 2 of reaction sequence 18.
2. (S)-4-Amino-5-oxopentanoate <=> 5-Aminolevulinate. Reaction R02272 (132175837, 132176003), as in step 3 of reaction sequence 18.
3. 5-Aminolevulinate <=> Porphobilinogen. Reaction R00036 (132183706), as in step 4 of reaction sequence 18.
4. Porphobilinogen <=> Hydroxymethylbilane. Reaction R00084 (HEMC), as in step 5 of reaction sequence 18.
5. Hydroxymethylbilane <=> Uroporphyrinogen III. Reaction R03165 (HEMD), as in step 6 of reaction sequence 18.
6. Uroporphyrinogen III <=> Coproporphyrinogen III. Reaction R03197 (HEME1, HEME2), as in step 7 of reaction sequence 18.
7. Coproporphyrinogen III <=> Coproporphyrin III. Coproporphyrinogen III + 3 Oxygen <=> Coproporphyrin III + 3 Hydrogen peroxide (R04178, EC 1.3.3.15). Catalysed by protoporphyrinogen/coproporphyrinogen III oxidase: 132169213, 132170499, HEMG2.
8. Coproporphyrin III <=> Fe-coproporphyrin III. Fe-coproporphyrin III + 2 H+ <=> Coproporphyrin III + Fe2+ (R11329, EC 4.99.1.9). Catalysed by protoporphyrin/coproporphyrin ferrochelatase: FC2, 132184053.
9. Fe-coproporphyrin III <=> Heme. Reaction R11522. No gene is listed for this step.

Reaction sequence 99 (genes listed for only part of it)
1. UDP-N-acetyl-alpha-D-glucosamine <=> UDP-3-O-(3-hydroxytetradecanoyl)-N-acetylglucosamine. (3R)-3-Hydroxytetradecanoyl-[acyl-carrier protein] + UDP-N-acetyl-alpha-D-glucosamine <=> Acyl-carrier protein + UDP-3-O-(3-hydroxytetradecanoyl)-N-acetylglucosamine (R04567, EC 2.3.1.129). Catalysed by UDP-N-acetylglucosamine acyltransferase: LPXA (132165638).
2. UDP-3-O-(3-hydroxytetradecanoyl)-N-acetylglucosamine <=> UDP-3-O-(3-hydroxytetradecanoyl)-D-glucosamine. UDP-3-O-(3-hydroxytetradecanoyl)-N-acetylglucosamine + H2O <=> UDP-3-O-(3-hydroxytetradecanoyl)-D-glucosamine + Acetate (R04587, EC 3.5.1.108). Catalysed by UDP-3-O-[3-hydroxymyristoyl] N-acetylglucosamine deacetylase: LPXC1 (132180012).
3. UDP-3-O-(3-hydroxytetradecanoyl)-D-glucosamine <=> UDP-2,3-bis(3-hydroxytetradecanoyl)glucosamine. UDP-3-O-(3-hydroxytetradecanoyl)-D-glucosamine + (3R)-3-Hydroxytetradecanoyl-[acyl-carrier protein] <=> UDP-2,3-bis(3-hydroxytetradecanoyl)glucosamine + Acyl-carrier protein (R04550, EC 2.3.1.191). Catalysed by UDP-3-O-[3-hydroxymyristoyl] glucosamine N-acyltransferase: 132171259.
4. UDP-2,3-bis(3-hydroxytetradecanoyl)glucosamine <=> Lipid X. Reaction R04549. No gene is listed for this step.
5. UDP-2,3-bis(3-hydroxytetradecanoyl)glucosamine + Lipid X <=> Lipid A disaccharide. UDP-2,3-bis(3-hydroxytetradecanoyl)glucosamine + Lipid X <=> UDP + Lipid A disaccharide (R04606, EC 2.4.1.182). Catalysed by lipid-A-disaccharide synthase: LPXB (132181191).
6. Lipid A disaccharide <=> 2,3,2'3'-Tetrakis(3-hydroxytetradecanoyl)-D-glucosaminyl-1,6-beta-D-glucosamine 1,4'-bisphosphate. ATP + Lipid A disaccharide <=> ADP + 2,3,2'3'-Tetrakis(3-hydroxytetradecanoyl)-D-glucosaminyl-1,6-beta-D-glucosamine 1,4'-bisphosphate (R04657, EC 2.7.1.130). Catalysed by tetraacyldisaccharide 4'-kinase: LPXK (132175183).
7. 2,3,2'3'-Tetrakis(3-hydroxytetradecanoyl)-D-glucosaminyl-1,6-beta-D-glucosamine 1,4'-bisphosphate <=> 3-Deoxy-D-manno-octulosonyl-lipid IV(A). 2,3,2'3'-Tetrakis(3-hydroxytetradecanoyl)-D-glucosaminyl-1,6-beta-D-glucosamine 1,4'-bisphosphate + CMP-3-deoxy-D-manno-octulosonate <=> 3-Deoxy-D-manno-octulosonyl-lipid IV(A) + CMP (R04658, EC 2.4.99.12). Catalysed by 3-deoxy-D-manno-octulosonic-acid transferase: KDTA (132161936).
8. 3-Deoxy-D-manno-octulosonyl-lipid IV(A) <=> KDO2-lipid IVA. 3-Deoxy-D-manno-octulosonyl-lipid IV(A) + CMP-3-deoxy-D-manno-octulosonate <=> KDO2-lipid IVA + CMP (R05074, EC 2.4.99.13). Catalysed by 3-deoxy-D-manno-octulosonic-acid transferase: KDTA.
9. KDO2-lipid IVA <=> Lauroyl-KDO2-lipid IV(A). Reaction R05146. No gene is listed for this step.
10. Lauroyl-KDO2-lipid IV(A) <=> KDO2-lipid A. Reaction R05075. No gene is listed for this step.

Reaction sequence 100 (genes listed for only part of it)
1. L-Glutamyl-tRNA(Glu) <=> (S)-4-Amino-5-oxopentanoate. Reaction R04109 (132178740, 132189674), as in step 2 of reaction sequence 18.
2. (S)-4-Amino-5-oxopentanoate <=> 5-Aminolevulinate. Reaction R02272 (132175837, 132176003), as in step 3 of reaction sequence 18.
3. 5-Aminolevulinate <=> Porphobilinogen. Reaction R00036 (132183706), as in step 4 of reaction sequence 18.
4. Porphobilinogen <=> Hydroxymethylbilane. Reaction R00084 (HEMC), as in step 5 of reaction sequence 18.
5. Hydroxymethylbilane <=> Uroporphyrinogen III. Reaction R03165 (HEMD), as in step 6 of reaction sequence 18.
6. Uroporphyrinogen III <=> Precorrin 2. 2 S-Adenosyl-L-methionine + Uroporphyrinogen III <=> 2 S-Adenosyl-L-homocysteine + Precorrin 2 (R03194, EC 2.1.1.107). Catalysed by uroporphyrin-III C-methyltransferase: UPM1 (132187892).
7. Precorrin 2 <=> Sirohydrochlorin. Reaction R03947. No gene is listed for this step.
8. Sirohydrochlorin <=> Siroheme. Siroheme + 2 H+ <=> Fe2+ + Sirohydrochlorin (R02864, EC 4.99.1.4). Catalysed by sirohydrochlorin ferrochelatase: SIRB (132181285).

Reaction sequence 101 (genes listed for only part of it)
1. AMP <=> IMP. AMP + H2O <=> IMP + Ammonia (R00181, EC 3.5.4.6). Catalysed by AMP deaminase: 132176933, FAC1 (132191349).
2. IMP <=> Inosine. IMP + H2O <=> Inosine + Orthophosphate (R01126, EC 3.1.3.5). Catalysed by 5'/3'-nucleotidase: 132165395, 132167871, 132188223.
3. From the substrate of step 1: AMP <=> Adenosine. AMP + H2O <=> Adenosine + Orthophosphate (R00183, EC 3.1.3.5). Catalysed by 5'/3'-nucleotidase: 132165395, 132167871, 132188223.
4. Adenosine <=> Inosine. Reaction R01560. No gene is listed for this step.
5. Inosine <=> Hypoxanthine. Reaction R01863. No gene is listed for this step.
6. Hypoxanthine <=> Xanthine. Hypoxanthine + NAD+ + H2O <=> Xanthine + NADH + H+ (R01768, EC 1.17.1.4). Catalysed by xanthine dehydrogenase/oxidase: 132164659. Alternatively: Hypoxanthine + Oxygen + H2O <=> Xanthine + Hydrogen peroxide (R01769, EC 1.17.3.2). Catalysed by xanthine dehydrogenase/oxidase: 132164659.
7. Xanthine <=> Urate. Xanthine + NAD+ + H2O <=> Urate + NADH + H+ (R02103, EC 1.17.1.4). Catalysed by xanthine dehydrogenase/oxidase: 132164659. Alternatively: Xanthine + H2O + Oxygen <=> Urate + Hydrogen peroxide (R02107, EC 1.17.3.2). Catalysed by xanthine dehydrogenase/oxidase: 132164659.

Reaction sequence 102 (genes listed for only part of it)
1. 4-Hydroxybenzoate + all-trans-Polyprenyl diphosphate <=> 4-Hydroxy-3-polyprenylbenzoate. all-trans-Polyprenyl diphosphate + 4-Hydroxybenzoate <=> 4-Hydroxy-3-polyprenylbenzoate + Diphosphate (R05000, EC 2.5.1.39). Catalysed by 4-hydroxybenzoate polyprenyltransferase: PPT1 (132179984).
2. 4-Hydroxy-3-polyprenylbenzoate <=> 3,4-Dihydroxy-5-polyprenylbenzoate. 4-Hydroxy-3-polyprenylbenzoate + 2 Reduced [2Fe-2S] ferredoxin + Oxygen + 2 H+ <=> 3,4-Dihydroxy-5-polyprenylbenzoate + 2 Oxidized [2Fe-2S] ferredoxin + H2O (R08770, EC 1.14.15.45). Catalysed by 4-hydroxy-3-polyprenylbenzoate 5-hydroxylase / 2-methoxy-6-polyprenylphenol 4-hydroxylase: 132179199.
3. 3,4-Dihydroxy-5-polyprenylbenzoate <=> 3-Methoxy-4-hydroxy-5-polyprenylbenzoate. 3,4-Dihydroxy-5-polyprenylbenzoate + S-Adenosyl-L-methionine <=> 3-Methoxy-4-hydroxy-5-polyprenylbenzoate + S-Adenosyl-L-homocysteine (R08771, EC 2.1.1.114). Catalysed by polyprenyldihydroxybenzoate methyltransferase / 3-demethylubiquinol 3-O-methyltransferase: COQ3 (132180940).
4. 3-Methoxy-4-hydroxy-5-polyprenylbenzoate <=> 2-Polyprenyl-6-methoxyphenol. 3-Methoxy-4-hydroxy-5-polyprenylbenzoate <=> 2-Polyprenyl-6-methoxyphenol + CO2 (R08772, EC 4.1.1.130). Catalysed by 4-hydroxy-3-methoxy-5-polyprenylbenzoate decarboxylase: 132179198.
5. 2-Polyprenyl-6-methoxyphenol <=> 2-Methoxy-6-all-trans-polyprenyl-1,4-benzoquinol. 2-Polyprenyl-6-methoxyphenol + 2 Reduced [2Fe-2S] ferredoxin + Oxygen + 2 H+ <=> 2-Methoxy-6-all-trans-polyprenyl-1,4-benzoquinol + 2 Oxidized [2Fe-2S] ferredoxin + H2O (R13426, EC 1.14.15.46). Catalysed by 4-hydroxy-3-polyprenylbenzoate 5-hydroxylase / 2-methoxy-6-polyprenylphenol 4-hydroxylase: 132179199.
6. 2-Methoxy-6-all-trans-polyprenyl-1,4-benzoquinol <=> 5-Methoxy-2-methyl-3-(all-trans-polyprenyl)benzene-1,4-diol. S-Adenosyl-L-methionine + 2-Methoxy-6-all-trans-polyprenyl-1,4-benzoquinol <=> S-Adenosyl-L-homocysteine + 5-Methoxy-2-methyl-3-(all-trans-polyprenyl)benzene-1,4-diol (R09737, EC 2.1.1.201). Catalysed by 2-methoxy-6-polyprenyl-1,4-benzoquinol methylase: 132181269.
7. 5-Methoxy-2-methyl-3-(all-trans-polyprenyl)benzene-1,4-diol => 2-Polyprenyl-3-methyl-6-methoxy-1,4-benzoquinone. Reaction R13456. No gene is listed for this step.
8. 2-Polyprenyl-3-methyl-6-methoxy-1,4-benzoquinone <=> 2-Polyprenyl-3-methyl-5-hydroxy-6-methoxy-1,4-benzoquinone. Reaction R13408. No gene is listed for this step.
9. 2-Polyprenyl-3-methyl-5-hydroxy-6-methoxy-1,4-benzoquinone <=> Ubiquinone. 2-Polyprenyl-3-methyl-5-hydroxy-6-methoxy-1,4-benzoquinone + S-Adenosyl-L-methionine <=> Ubiquinone + S-Adenosyl-L-homocysteine (R08781, EC 2.1.1.64). Catalysed by polyprenyldihydroxybenzoate methyltransferase / 3-demethylubiquinol 3-O-methyltransferase: COQ3.

Reaction sequence 103
1. Propanoyl-CoA <=> Propenoyl-CoA. Propanoyl-CoA + Oxygen <=> Propenoyl-CoA + Hydrogen peroxide (R12356, EC 1.3.3.6). Catalysed by acyl-CoA oxidase: ACX4, ACX2, ACX1, 132180970, 132182824.
2. Propenoyl-CoA <=> 3-Hydroxypropionyl-CoA. 3-Hydroxypropionyl-CoA <=> Propenoyl-CoA + H2O (R03045, EC 4.2.1.17). Catalysed by enoyl-CoA hydratase: 132168498, ECHIA.
3. 3-Hydroxypropionyl-CoA <=> 3-Hydroxypropanoate. 3-Hydroxypropanoate + CoA <=> 3-Hydroxypropionyl-CoA + H2O (R03158, EC 3.1.2.4). Catalysed by 3-hydroxyisobutyryl-CoA hydrolase: 132162651, 132166543, 132167013, 132182987, 132189791.
4. 3-Hydroxypropanoate <=> 3-Oxopropanoate. 3-Hydroxypropanoate + NAD+ <=> 3-Oxopropanoate + NADH + H+ (R01608, EC 1.1.1.59). Catalysed by 3-hydroxyisobutyrate/3-hydroxypropionate dehydrogenase: 132168528, 132172734.
5. 3-Oxopropanoate <=> Acetyl-CoA. 3-Oxopropanoate + CoA + NAD+ <=> Acetyl-CoA + CO2 + NADH + H+ (R00705, EC 1.2.1.18, 1.2.1.27). Catalysed by malonate-semialdehyde dehydrogenase (acetylating) / methylmalonate-semialdehyde dehydrogenase: 132170248, 132177147, ALDH6B2 (132177467). Alternatively: 3-Oxopropanoate + CoA + NADP+ <=> Acetyl-CoA + CO2 + NADPH + H+ (R00706, EC 1.2.1.18). Catalysed by malonate-semialdehyde dehydrogenase (acetylating) / methylmalonate-semialdehyde dehydrogenase: 132170248, 132177147, ALDH6B2.

Reaction sequence 104 (genes listed for only part of it)
1. Xanthine <=> Urate. Reaction R02103 (132164659), as in step 7 of reaction sequence 101. Alternatively: Reaction R02107 (132164659), as in step 7 of reaction sequence 101.
2. Urate <=> 5-Hydroxyisourate. Urate + Oxygen + H2O <=> 5-Hydroxyisourate + Hydrogen peroxide (R02106, EC 1.7.3.3). Catalysed by urate oxidase: 132168045.
3. 5-Hydroxyisourate <=> 5-Hydroxy-2-oxo-4-ureido-2,5-dihydro-1H-imidazole-5-carboxylate. 5-Hydroxyisourate + H2O <=> 5-Hydroxy-2-oxo-4-ureido-2,5-dihydro-1H-imidazole-5-carboxylate (R06601, EC 3.5.2.17). Catalysed by 5-hydroxyisourate hydrolase / 2-oxo-4-hydroxy-4-carboxy-5-ureidoimidazoline decarboxylase: 132167114; hydroxyisourate hydrolase: 132170257, 132187773, 132187774.
4. 5-Hydroxy-2-oxo-4-ureido-2,5-dihydro-1H-imidazole-5-carboxylate <=> (S)-Allantoin. 5-Hydroxy-2-oxo-4-ureido-2,5-dihydro-1H-imidazole-5-carboxylate <=> (S)-Allantoin + CO2 (R06604, EC 4.1.1.97). Catalysed by 5-hydroxyisourate hydrolase / 2-oxo-4-hydroxy-4-carboxy-5-ureidoimidazoline decarboxylase: 132167114.
5. (S)-Allantoin <=> Allantoate. (S)-Allantoin + H2O <=> Allantoate (R02425, EC 3.5.2.5). Catalysed by allantoinase: 132168703, 132169117, 132169503.
6. Allantoate <=> Urea. Reaction R02422. No gene is listed for this step.

Reaction sequence 105 (genes listed for only part of it)
1. Ammonia <=> L-Glutamine. ATP + L-Glutamate + Ammonia <=> ADP + Orthophosphate + L-Glutamine (R00253, EC 6.3.1.2). Catalysed by glutamine synthetase: GS2 (132167303), 132177399, 132180783, GLN1.3 (132183841).
2. L-Glutamine <=> Carbamoyl phosphate. 2 ATP + L-Glutamine + HCO3- + H2O <=> 2 ADP + Orthophosphate + L-Glutamate + Carbamoyl phosphate (R00575, EC 6.3.5.5). Catalysed by carbamoyl-phosphate synthase large subunit: CARB (132163255); carbamoyl-phosphate synthase small subunit: CARA (132166358).
3. Carbamoyl phosphate <=> L-Citrulline. Reaction R01398 (OTC), as in step 1 of reaction sequence 79.
4. L-Citrulline <=> N-(L-Arginino)succinate. Reaction R01954 (132163154, 132163155, 132175078), as in step 2 of reaction sequence 79.
5. N-(L-Arginino)succinate <=> L-Arginine. Reaction R01086 (132190119), as in step 3 of reaction sequence 79.
6. L-Arginine <=> CO2 + Ammonia. Reaction R13308. No gene is listed for this step.

Reaction sequence 106 (genes listed for only part of it)
1. D-Glucose 1-phosphate <=> UDP-glucose. Reaction R00289 (132181251, 132187122, USP, UGP3), as in step 1 of reaction sequence 49.
2. UDP-glucose <=> UDP-glucuronate. Reaction R00286 (132176029, UGD1, 132181357), as in step 1 of reaction sequence 80.
3. UDP-glucuronate <=> beta-D-Glucuronoside. Reaction R01383. No gene is listed for this step.
4. beta-D-Glucuronoside <=> D-Glucuronate. Reaction R01478. No gene is listed for this step.
5. D-Glucuronate <=> L-Gulonate. L-Gulonate + NADP+ <=> D-Glucuronate + NADPH + H+ (R01481, EC 1.1.1.2). Catalysed by alcohol dehydrogenase (NADP+): 132161592, 132161680, 132161739, 132161835, 132161836, 132161838, 132185661, 132191364, 132192000.
6. L-Gulonate <=> L-Gulono-1,4-lactone. Reaction R02933. No gene is listed for this step.
7. L-Gulono-1,4-lactone => Ascorbate. L-Gulono-1,4-lactone + Oxygen <=> L-xylo-Hexulonolactone + Hydrogen peroxide (R03184, EC 1.1.3.8). Catalysed by L-gulonolactone oxidase: 132186273, 132186621, 132187609, GULLO3 (132190093). Then: Ascorbate <=> L-xylo-Hexulonolactone (R00647). Non-enzymatic. Alternatively: L-Gulono-1,4-lactone + Oxygen <=> Ascorbate + Hydrogen peroxide (R10053, EC 1.1.3.8). Catalysed by L-gulonolactone oxidase: 132186273, 132186621, 132187609, GULLO3.

Reaction sequence 107 (genes listed for only part of it)
1. L-Valine <=> 3-Methyl-2-oxobutanoic acid. Reaction R01214 (132164994, 132171091, 132177475, 132177737, 132178681, 132179180, 132185673), as in step 5 of reaction sequence 11.
2. 3-Methyl-2-oxobutanoic acid <=> 2-Dehydropantoate. 5,10-Methylenetetrahydrofolate + 3-Methyl-2-oxobutanoic acid + H2O <=> Tetrahydrofolate + 2-Dehydropantoate (R01226, EC 2.1.2.11). Catalysed by 3-methyl-2-oxobutanoate hydroxymethyltransferase: 132188680.
3. 2-Dehydropantoate <=> (R)-Pantoate. Reaction R02472. No gene is listed for this step.
4. New starting compound: L-Aspartate <=> beta-Alanine. L-Aspartate <=> beta-Alanine + CO2 (R00489, EC 4.1.1.15). Catalysed by glutamate decarboxylase: 132178816, 132182523, 132184820, 132184822.
5. (R)-Pantoate + beta-Alanine <=> Pantothenate. ATP + (R)-Pantoate + beta-Alanine <=> AMP + Diphosphate + Pantothenate (R02473, EC 6.3.2.1). Catalysed by pantoate--beta-alanine ligase: PANC (132164892), 132165336.

Reaction sequence 108 (genes listed for only part of it)
1. (6Z,9Z,12Z,15Z,18Z,21Z)-Tetracosahexaenoyl-CoA => (2E,6Z,9Z,12Z,15Z,18Z,21Z)-Tetracosaheptaenoyl-CoA. (6Z,9Z,12Z,15Z,18Z,21Z)-Tetracosahexaenoyl-CoA + Oxygen <=> (2E,6Z,9Z,12Z,15Z,18Z,21Z)-Tetracosaheptaenoyl-CoA + Hydrogen peroxide (R07934, EC 1.3.3.6). Catalysed by acyl-CoA oxidase: ACX4, ACX2, ACX1, 132180970, 132182824.
2. (2E,6Z,9Z,12Z,15Z,18Z,21Z)-Tetracosaheptaenoyl-CoA => (3R,6Z,9Z,12Z,15Z,18Z,21Z)-3-Hydroxytetracosahexaenoyl-CoA. Reaction R07935. No gene is listed for this step.
3. (3R,6Z,9Z,12Z,15Z,18Z,21Z)-3-Hydroxytetracosahexaenoyl-CoA => (6Z,9Z,12Z,15Z,18Z,21Z)-3-Oxotetracosahexaenoyl-CoA. Reaction R07936. No gene is listed for this step.
4. (6Z,9Z,12Z,15Z,18Z,21Z)-3-Oxotetracosahexaenoyl-CoA => (4Z,7Z,10Z,13Z,16Z,19Z)-Docosahexaenoyl-CoA. (4Z,7Z,10Z,13Z,16Z,19Z)-Docosahexaenoyl-CoA + Acetyl-CoA <=> CoA + (6Z,9Z,12Z,15Z,18Z,21Z)-3-Oxotetracosahexaenoyl-CoA (R07937, EC 2.3.1.16). Catalysed by acetyl-CoA acyltransferase 1: 132166472, PKT4.
5. New starting compound: (6Z,9Z,12Z,15Z,18Z)-Tetracosapentaenoyl-CoA => (2E,6Z,9Z,12Z,15Z,18Z)-Tetracosahexaenoyl-CoA. (6Z,9Z,12Z,15Z,18Z)-Tetracosapentaenoyl-CoA + Oxygen <=> (2E,6Z,9Z,12Z,15Z,18Z)-Tetracosahexaenoyl-CoA + Hydrogen peroxide (R07950, EC 1.3.3.6). Catalysed by acyl-CoA oxidase: ACX4, ACX2, ACX1, 132180970, 132182824.
6. (2E,6Z,9Z,12Z,15Z,18Z)-Tetracosahexaenoyl-CoA => (3R,6Z,9Z,12Z,15Z,18Z)-3-Hydroxytetracosapentaenoyl-CoA. Reaction R07951. No gene is listed for this step.
7. (3R,6Z,9Z,12Z,15Z,18Z)-3-Hydroxytetracosapentaenoyl-CoA => (6Z,9Z,12Z,15Z,18Z)-3-Oxotetracosapentaenoyl-CoA. Reaction R07952. No gene is listed for this step.
8. (6Z,9Z,12Z,15Z,18Z)-3-Oxotetracosapentaenoyl-CoA => (4Z,7Z,10Z,13Z,16Z)-Docosapentaenoyl-CoA. (4Z,7Z,10Z,13Z,16Z)-Docosapentaenoyl-CoA + Acetyl-CoA <=> CoA + (6Z,9Z,12Z,15Z,18Z)-3-Oxotetracosapentaenoyl-CoA (R07953, EC 2.3.1.16). Catalysed by acetyl-CoA acyltransferase 1: 132166472, PKT4.

Reaction sequence 109 (genes listed for only part of it)
1. L-Methionine <=> S-Adenosyl-L-methionine. Reaction R00177 (SAM-2, 132171832, MTO3, MAT3), as in step 1 of reaction sequence 17.
2. S-Adenosyl-L-methionine <=> Nicotianamine. 3 S-Adenosyl-L-methionine <=> 3 5'-Methylthioadenosine + Nicotianamine (R00075, EC 2.5.1.43). Catalysed by nicotianamine synthase: NAS4 (132171738).
3. Nicotianamine <=> 3''-Deamino-3''-oxonicotianamine. Reaction R07277. No gene is listed for this step.
4. 3''-Deamino-3''-oxonicotianamine <=> 2'-Deoxymugineic acid. 2'-Deoxymugineic acid + NAD+ <=> 3''-Deamino-3''-oxonicotianamine + NADH + H+ (R07141, EC 1.1.1.285). Catalysed by 3''-deamino-3''-oxonicotianamine reductase: 132163455, 132163456, 132164352, 132166550, 132166882, 132167262. Alternatively: 2'-Deoxymugineic acid + NADP+ <=> 3''-Deamino-3''-oxonicotianamine + NADPH + H+ (R07142, EC 1.1.1.285). Catalysed by 3''-deamino-3''-oxonicotianamine reductase: 132163455, 132163456, 132164352, 132166550, 132166882, 132167262.
5. 2'-Deoxymugineic acid <=> Mugineic acid. Reaction R07185. No gene is listed for this step.
6. Mugineic acid <=> 3-Epihydroxymugineic acid. Reaction R07186. No gene is listed for this step.
7. From the product of step 4: 2'-Deoxymugineic acid <=> 3-Epihydroxy-2'-deoxymugineic acid. Reaction R07187. No gene is listed for this step.
8. 3-Epihydroxy-2'-deoxymugineic acid <=> 3-Epihydroxymugineic acid. Reaction R12826. No gene is listed for this step.

Reaction sequence 110 (genes listed for only part of it)
1. 3-Methyl-2-oxobutanoic acid <=> 2-Dehydropantoate. Reaction R01226 (132188680), as in step 2 of reaction sequence 107.
2. 2-Dehydropantoate <=> (R)-Pantoate. Reaction R02472. No gene is listed for this step.
3. New starting compound: Spermine <=> 3-Aminopropanal. Spermine + Oxygen + H2O <=> Spermidine + 3-Aminopropanal + Hydrogen peroxide (R09076, EC 1.5.3.16, 1.5.3.17). Catalysed by spermine oxidase: PAO5 (132165350), 132165351; polyamine oxidase: PAO1 (132163493); polyamine oxidase: PAO4 (132180819), PAO2 (132181091).
4. 3-Aminopropanal <=> beta-Alanine. 3-Aminopropanal + NAD+ + H2O <=> beta-Alanine + NADH + H+ (R00904, EC 1.2.1.3). Catalysed by aldehyde dehydrogenase (NAD+): 132163925, 132164157, 132165481, ALDH3F1 (132171710), ALDH2B4 (132174851), 132179192, 132180368, 132181122, ALDH3H1 (132184676); aldehyde dehydrogenase family 7 member A1: ALDH7B4.
5. (R)-Pantoate + beta-Alanine <=> Pantothenate. Reaction R02473 (PANC, 132165336), as in step 5 of reaction sequence 107.

Reaction sequence 111
1. Chorismate <=> Prephenate. Reaction R01715 (CM3, CM1, CM2), as in step 1 of reaction sequence 60.
2. Prephenate <=> Phenylpyruvate. Prephenate <=> Phenylpyruvate + H2O + CO2 (R01373, EC 4.2.1.51, 4.2.1.91). Catalysed by arogenate/prephenate dehydratase: 132163447, 132163591, 132164423, ADT1, 132180813.
3. Phenylpyruvate <=> L-Phenylalanine. L-Phenylalanine + 2-Oxoglutarate <=> Phenylpyruvate + L-Glutamate (R00694, EC 2.6.1.1, 2.6.1.5, 2.6.1.9). Catalysed by aspartate aminotransferase, chloroplastic: ASP5; tyrosine aminotransferase: TAT7, 132180545, 132180547, 132181414, 132181756, 132182777; histidinol-phosphate aminotransferase: 132184293; aspartate aminotransferase, cytoplasmic: ASP3; aspartate aminotransferase, mitochondrial: 132161598, ASP1, 132192364; bifunctional aspartate aminotransferase and glutamate/aspartate-prephenate aminotransferase: AAT.

Reaction sequence 112 (genes listed for only part of it)
1. L-Methionine <=> S-Adenosyl-L-methionine. Reaction R00177 (SAM-2, 132171832, MTO3, MAT3), as in step 1 of reaction sequence 17.
2. S-Adenosyl-L-methionine <=> S-Adenosyl-L-homocysteine. S-Adenosyl-L-methionine + DNA cytosine <=> S-Adenosyl-L-homocysteine + 5-Methylcytosine in DNA (R04858, EC 2.1.1.37). Catalysed by DNA (cytosine-5)-methyltransferase 1: CMT3 (132163562), CMT2 (132173826), 132184985; DNA (cytosine-5)-methyltransferase 3: 132168816, 132188902.
3. S-Adenosyl-L-homocysteine <=> L-Homocysteine. S-Adenosyl-L-homocysteine + H2O <=> Adenosine + L-Homocysteine (R00192, EC 3.13.2.1). Catalysed by adenosylhomocysteinase: HOG1 (132177582).
4. L-Serine + L-Homocysteine <=> L-Cystathionine. Reaction R01290. No gene is listed for this step.

Reaction sequence 113 (genes listed for only part of it)
1. D-Ribulose 5-phosphate <=> D-Arabinose 5-phosphate. D-Arabinose 5-phosphate <=> D-Ribulose 5-phosphate (R01530, EC 5.3.1.13). Catalysed by arabinose-5-phosphate isomerase: SETH3 (132165709).
2. D-Arabinose 5-phosphate <=> 3-Deoxy-D-manno-octulosonate 8-phosphate. 3-Deoxy-D-manno-octulosonate 8-phosphate + Orthophosphate <=> Phosphoenolpyruvate + D-Arabinose 5-phosphate + H2O (R03254, EC 2.5.1.55). Catalysed by 2-dehydro-3-deoxyphosphooctonate aldolase (KDO 8-P synthase): 132167658.
3. 3-Deoxy-D-manno-octulosonate 8-phosphate <=> 3-Deoxy-D-manno-octulosonate. Reaction R03350. No gene is listed for this step.
4. 3-Deoxy-D-manno-octulosonate <=> CMP-3-deoxy-D-manno-octulosonate. CTP + 3-Deoxy-D-manno-octulosonate <=> Diphosphate + CMP-3-deoxy-D-manno-octulosonate (R03351, EC 2.7.7.38). Catalysed by 3-deoxy-manno-octulosonate cytidylyltransferase (CMP-KDO synthetase): 132168717, CKS (132176508).

Reaction sequence 114 (genes listed for only part of it)
1. Pyruvate <=> (R)-2-Methylmalate. Reaction R07399. No gene is listed for this step.
2. (R)-2-Methylmalate <=> 2-Methylmaleate. (R)-2-Methylmalate <=> 2-Methylmaleate + H2O (R03896, EC 4.2.1.35). Catalysed by 3-isopropylmalate/(R)-2-methylmalate dehydratase large subunit: 132177413, 132178313; 3-isopropylmalate/(R)-2-methylmalate dehydratase small subunit: 132184183.
3. 2-Methylmaleate <=> D-erythro-3-Methylmalate. 2-Methylmaleate + H2O <=> D-erythro-3-Methylmalate (R03898, EC 4.2.1.35). Catalysed by 3-isopropylmalate/(R)-2-methylmalate dehydratase large subunit: 132177413, 132178313; 3-isopropylmalate/(R)-2-methylmalate dehydratase small subunit: 132184183.
4. D-erythro-3-Methylmalate <=> 2-Oxobutanoate. 2-Oxobutanoate + CO2 + NADH + H+ <=> D-erythro-3-Methylmalate + NAD+ (R00994, EC 1.1.1.85). Catalysed by 3-isopropylmalate dehydrogenase: 132187386.

Reaction sequence 115 (genes listed for only part of it)
1. D-Galactose <=> alpha-D-Galactose (R10619, EC 5.1.3.3). Catalysed by aldose 1-epimerase: 132173781, 132174932, 132181148, 132184155.
2. alpha-D-Galactose <=> alpha-D-Galactose 1-phosphate. Reaction R01092. No gene is listed for this step.
3. alpha-D-Galactose 1-phosphate + UDP-glucose <=> UDP-alpha-D-galactose + D-Glucose 1-phosphate. UDP-glucose + alpha-D-Galactose 1-phosphate <=> D-Glucose 1-phosphate + UDP-alpha-D-galactose (R00955, EC 2.7.7.12). Catalysed by UDPglucose--hexose-1-phosphate uridylyltransferase: 132191771.
4. UDP-alpha-D-galactose <=> UDP-glucose. UDP-glucose <=> UDP-alpha-D-galactose (R00291, EC 5.1.3.2). Catalysed by UDP-glucose 4-epimerase: 132173386, 132173976, 132175972.

Reaction sequence 116 (genes listed for only part of it)
1. Keratan sulfate <=> (Gal)2 (GlcNAc)2 (S)3. Reaction R07805. No gene is listed for this step.
2. (Gal)2 (GlcNAc)2 (S)3 <=> (Gal)2 (GlcNAc)2 (S)2. Reaction R07806. No gene is listed for this step.

Name of this pathway: Metabolic pathways - Corylus avellana (European hazelnut)
KEGG pathway cave01100
